Dickeya_0 (cgj-tang/MAMBO_MCMC_run): Tyrosine metabolism
Organism: Dickeya parazeae Ech586
3 reactions and 8 genes.
The model file names no subsystems; reactions are grouped by the subsystem or pathway that their identifiers have in BiGG, VMH, KEGG or MetaCyc, so a group may be only a fragment of its pathway.

- H+ + L-Tyrosine => CO2 + Tyramine in the cytosol_0. L tyrosine carboxy lyase tyramine forming (EC 4.1.1.25, 4.1.1.28), encoded by fig|590409.4.peg.185.
- H+ + L-Dopa <=> CO2 + Dopamine in the cytosol_0. 3 4 Dihydroxy L phenylalanine carboxy lyase (EC 4.1.1.25, 4.1.1.28), encoded by fig|590409.4.peg.185.
- NAD + 3,4-Dihydroxyphenylethyleneglycol <=> NADH + H+ + 3,4-Dihydroxymandelaldehyde in the cytosol_0. 3,4-Dihydroxyphenylethyleneglycol:NAD+ oxidoreductase (EC 1.1.1.1), encoded by (fig|590409.4.peg.2696) or (fig|590409.4.peg.3450) or (fig|590409.4.peg.2873) or (fig|590409.4.peg.3526) or (fig|590409.4.peg.1837) or (fig|590409.4.peg.2665) or (fig|590409.4.peg.2159).

Genes: fig|590409.4.peg.185, fig|590409.4.peg.2696, fig|590409.4.peg.3450, fig|590409.4.peg.2873, fig|590409.4.peg.3526, fig|590409.4.peg.1837, fig|590409.4.peg.2665, fig|590409.4.peg.2159